Vitamin B12 metabolism in Mycobacterium abscessus 5S 0817
Subsystem of AGORA2 Mycobacterium abscessus 5S 0817, a genome-scale metabolic model of Mycobacterium abscessus 5S 0817, version 2.01. It holds 31 reactions and 23 genes.
Reactions are grouped by the subsystem they have in other AGORA2 strains.

reaction | equation | compartment | EC | gene rule | PMID
Cobinamide adenyltransferase | ATP + Cobinamide + H+ ⇌ Adenosyl cobinamide + triphosphate(5-) | cytoplasm | 2.5.1.17 | HJ75_RS16060 | -
Adenosyl cobinamide kinase | Adenosyl cobinamide + ATP → Adenosyl cobinamide phosphate + ADP + H+ | cytoplasm | 2.7.1.156 | HJ75_RS21055 | -
Adenosyl cobinamide phosphate guanyltransferase | Adenosyl cobinamide phosphate + GTP + H+ → Adenosine-GDP-cobinamide + Diphosphate | cytoplasm | 2.7.1.156 | 1001735.3.893_35.peg | -
Adenosylcobalamin 5-phosphate synthase | Adenosine-GDP-cobinamide + N1-(alpha-D-ribosyl)-5,6-dimethylbenzimidazole → Adenosylcobalamin + GMP + H+ | cytoplasm | 3.1.3.73 | 1001735.3.891_37.peg | -
Adenosyl cobinamide kinase (GTP) | Adenosyl cobinamide + GTP → Adenosyl cobinamide phosphate + GDP + H+ | cytoplasm | 2.7.1.156 | HJ75_RS21055 | -
precorrin-3B C17-methyltransferase | S-Adenosyl-L-methionine + cobalt-precorrin 3 → S-Adenosyl-L-homocysteine + cobalt-precorrin 4 | cytoplasm | 2.1.1.131 | 1001735.3.1077_9.peg | -
S adenosyl L methionine precorrin 1 C methyltransferase | S-Adenosyl-L-methionine + Precorrin 1 ⇌ S-Adenosyl-L-homocysteine + dihydrosirohydrochlorin | cytoplasm | - | HJ75_RS16130 or HJ75_RS11235 | -
S adenosyl L methionine uroporphyrinogen III C methyltransferase | S-Adenosyl-L-methionine + Uroporphyrinogen III ⇌ S-Adenosyl-L-homocysteine + H+ + Precorrin 1 | cytoplasm | - | HJ75_RS16130 or HJ75_RS11235 | -
precorrin-2 C20-methyltransferase | S-Adenosyl-L-methionine + dihydrosirohydrochlorin → S-Adenosyl-L-homocysteine + H+ + Precorrin 3 A | cytoplasm | 2.1.1.130 | 1001735.3.1077_9.peg | -
Cobalamin biosynthesis protein CobG | H+ + 0.5 O2 + Precorrin 3 A → Precorrin 3B | cytoplasm | 1.14.13.83 | 1001735.3.1079_40.peg | -
precorrin-3B C17-methyltransferase | S-Adenosyl-L-methionine + Precorrin 3B → S-Adenosyl-L-homocysteine + 3 H+ + Precorrin 4 | cytoplasm | 2.1.1.131 | 1001735.3.1077_9.peg | -
precorrin-4 C11-methyltransferase | S-Adenosyl-L-methionine + Precorrin 4 → S-Adenosyl-L-homocysteine + H+ + Precorrin 5 | cytoplasm | 2.1.1.133 | 1001735.3.1075.peg | -
Precorrin 5 <=> Precorrin 6X | S-Adenosyl-L-methionine + H2O + Precorrin 5 → Acetate + S-Adenosyl-L-homocysteine + H+ + Precorrin 6A | cytoplasm | 2.1.1.152 | 1001735.3.59.peg | -
precorrin-6A reductase | H+ + NADPH + Precorrin 6A → NADP+ + Precorrin 6B | cytoplasm | 1.3.1.54 | 1001735.3.1076_15.peg | -
precorrin-6Y C5,15-methyltransferase (decarboxylating) | 2 S-Adenosyl-L-methionine + Precorrin 6B → 2 S-Adenosyl-L-homocysteine + CO2 + 2 H+ + Precorrin 8 | cytoplasm | 2.1.1.132 | 1001735.3.1074_21_17.peg | -
precorrin-8X methylmutase | H+ + Precorrin 8 → Hydrogenobyrinate | cytoplasm | 5.4.1.2 | 1001735.3.1078_25.peg | -
Hydrogenobyrinate  <=> Hydrogenobyrinate a,c diamide | 2 ATP + 2 L-glutamine + H2O + Hydrogenobyrinate → 2 ADP + 2 L-glutamate + H+ + Hydrogenobyrinate a,c diamide + Diphosphate | cytoplasm | 6.3.5.9, 6.3.5.11 | 1001735.3.1929_27.peg | -
cobaltochelatase | ATP + Co2+ + H2O + Hydrogenobyrinate a,c diamide → ADP + Cob(II)yrinate a,c diamide + 3 H+ + phosphate | cytoplasm | 6.6.1.2 | 1001735.3.1931_48_47.peg or 1001735.3.1931_48_47.peg | -
cob(II)yrinic acid a,c-diamide reductase | 2 Cob(II)yrinate a,c diamide + NADH → 2 Cob(I)yrinate a,c diamide + H+ + NAD+ | cytoplasm | 1.16.8.1 | HJ75_RS15050 | -
cob(I)yrinic acid a,c-diamide adenosyltransferase | ATP + Cob(I)yrinate a,c diamide + H+ → Adenosyl cobyrinate diamide + triphosphate(5-) | cytoplasm | 2.5.1.17 | 1001735.3.1930_29.peg or 1001735.3.452_31.peg | -
adenosylcobyric acid synthase (glutamine-hydrolysing) | Adenosyl cobyrinate diamide + 4 ATP + 4 L-glutamine + 4 H2O → adenosyl-cobyric acid + 4 ADP + 4 L-glutamate + 4 H+ + 4 phosphate | cytoplasm | 6.3.5.10 | 1001735.3.1937.peg | -
adenosylcobinamide-phosphate synthase | adenosyl-cobyric acid + D-1-Aminopropan-2-ol O-phosphate + ATP → Adenosyl cobinamide phosphate + ADP + H+ + phosphate | cytoplasm | 6.3.1.10 | 1001735.3.833_33.peg | -
sirohydrochlorin dehydrogenase (NAD) | dihydrosirohydrochlorin + NAD+ → H+ + NADH + sirohydrochlorin | cytoplasm | 1.3.1.76, 2.1.1.107 | 1001735.3.1915_1_2.peg or 1001735.3.1915_1_2.peg or 1001735.3.2932_2.peg | -
sirohydrochlorin ferrochelatase | Fe2+ + sirohydrochlorin → 3 H+ + Siroheme | cytoplasm | 2.1.1.107, 1.3.1.76, 4.99.1.4 | - | -
precorrin-6A reductase | cobalt-precorrin 6 + H+ + NADPH → cobalt-dihydro-precorrin 6 + NADP+ | cytoplasm | 1.3.1.54 | 1001735.3.1076_15.peg | -
precorrin-6Y C5,15-methyltransferase (decarboxylating) | 2 S-Adenosyl-L-methionine + cobalt-dihydro-precorrin 6 → 2 S-Adenosyl-L-homocysteine + CO2 + cobalt-precorrin 8 + H+ | cytoplasm | 2.1.1.132 | 1001735.3.1074_21_17.peg | -
precorrin-8X methylmutase | cobalt-precorrin 8 ⇌ Cobyrinate | cytoplasm | 5.4.1.2 | 1001735.3.1078_25.peg | -
Cob(II)yrinate a,c-diamide synthase (glutamine-hydrolysing) | 2 ATP + Cobyrinate + 2 L-glutamine + H2O → 2 ADP + Cob(II)yrinate a,c diamide + 2 L-glutamate + H+ + Diphosphate | cytoplasm | 6.3.1.- | 1001735.3.1929_27.peg | -
Oxygen Independent coproporphyrinogen-III oxidase | 2 S-Adenosyl-L-methionine + Coproporphyrinogen III → 2 CO2 + 2 5-Deoxyadenosine + 2 L-methionine + Protoporphyrinogen IX | cytoplasm | 1.3.99.22 | - | -
alpha-ribazole 5-phosphate phosphatase | N1-(5-Phospho-alpha-D-ribosyl)-5,6-dimethylbenzimidazole + H2O → phosphate + N1-(alpha-D-ribosyl)-5,6-dimethylbenzimidazole | cytoplasm | 3.1.3.- | - | -
threonine-phosphate decarboxylase | H+ + L-Threonine O-3-phosphate → D-1-Aminopropan-2-ol O-phosphate + CO2 | cytoplasm | 4.1.1.81 | 1001735.3.837.peg | -

Genes: 1001735.3.893_35.peg, 1001735.3.833_33.peg, 1001735.3.1937.peg, HJ75_RS21055, 1001735.3.891_37.peg, HJ75_RS16060, 1001735.3.1931_48_47.peg, 1001735.3.1077_9.peg, 1001735.3.1074_21_17.peg, 1001735.3.1076_15.peg, 1001735.3.1078_25.peg, 1001735.3.1930_29.peg, 1001735.3.452_31.peg, HJ75_RS15050, 1001735.3.1929_27.peg, HJ75_RS16130, HJ75_RS11235, 1001735.3.1075.peg, 1001735.3.1079_40.peg, 1001735.3.59.peg, 1001735.3.1915_1_2.peg, 1001735.3.2932_2.peg, 1001735.3.837.peg